Bradyrhizobium japonicum_GCF_001887695.1 (jmcamza/biotech-strains-gems): Glycerolipid metabolism
Organism: Bradyrhizobium japonicum
3 reactions and 8 genes.
The model file names no subsystems; reactions are grouped by the subsystem or pathway that their identifiers have in BiGG, VMH, KEGG or MetaCyc, so a group may be only a fragment of its pathway.

reaction | equation | compartment | EC | gene rule | PMID
ALCD19y: Alcohol dehydrogenase  glycerol  NADP | D-Glyceraldehyde + H+ + NADPH → Glycerol + NADP+ | cytosol | 1.1.1.72 | WP_071909580.1 or WP_071911506.1 or WP_071916978.1 | -
DHAK: Dihydroxyacetone kinase | ATP + Dihydroxyacetone → ADP + Dihydroxyacetone phosphate + H+ | cytosol | 2.7.1.29 | WP_028152534.1 | -
GLYALDDr: D-Glyceraldehyde dehydrogenase | D-Glyceraldehyde + H2O + NAD+ → (R)-Glycerate + 2 H+ + NADH | cytosol | 1.2.1.3 | WP_063983412.1 or WP_071909456.1 or WP_071913544.1 or WP_081369427.1 | -